Model Exported from COBRA Toolbox (emilpaulitz/PCM): Pyrimidine metabolism
Organism: an organism or community that the file does not name
26 reactions and 53 genes.

1. carbamoyl-phosphate:L-aspartate carbamoyltransferase (R01397), EC 2.1.3.2
   Aspartate + Carbamoyl phosphate => Orthophosphate + H+, proton + N-Carbamoyl-L-aspartate  (chloroplast)
   Genes: LOC112287051 or LOC112288230 or lcl_NC_037263.1_prot_XP_024387985.1_588 or lcl_NC_037263.1_prot_XP_024387986.1_589

2. ATP:dTDP phosphotransferase (R02093), EC 2.7.4.6
   Adenosine 5-triphosphate + H+, proton + dTDP <=> Adenosine 5-diphosphate + dTTP  (chloroplast)
   Genes: LOC112289340 or LOC112290442 or lcl_NC_037268.1_prot_XP_024398553.1_1052

3. ATP:UMP phosphotransferase (R00158), EC 2.7.4.14, 2.7.4.22
   Adenosine 5-triphosphate + Uridine 5-phosphate <=> Adenosine 5-diphosphate + Uridine diphosphate  (chloroplast)
   Genes: LOC112272960 or LOC112275490

4. ATP:dCDP phosphotransferase (R02326), EC 2.7.4.6
   Adenosine 5-triphosphate + H+, proton + dCDP <=> Adenosine 5-diphosphate + dCTP  (chloroplast)
   Genes: LOC112289340 or LOC112290442 or lcl_NC_037268.1_prot_XP_024398553.1_1052

5. ATP:dUDP phosphotransferase (R02331), EC 2.7.4.6
   Adenosine 5-triphosphate + dUDP <=> Adenosine 5-diphosphate + dUTP  (chloroplast)
   Genes: LOC112289340 or LOC112290442 or lcl_NC_037268.1_prot_XP_024398553.1_1052

6. ATP:CMP phosphotransferase (R00512), EC 2.7.4.14, 2.7.4.25
   Adenosine 5-triphosphate + Cytidine 5-monophosphate <=> Adenosine 5-diphosphate + CDP  (chloroplast)
   Note: Imported from aragem model, gpr from Uniprot

7. ATP:CDP phosphotransferase (R00570), EC 2.7.4.6
   Adenosine 5-triphosphate + CDP => Adenosine 5-diphosphate + Cytidine triphosphate  (chloroplast)
   Genes: LOC112289340 or LOC112290442 or lcl_NC_037268.1_prot_XP_024398553.1_1052

8. dUTP nucleotidohydrolase (R02330), EC 3.6.1.39
   H2O, water + dUTP => Orthophosphate + H+, proton + dUDP  (chloroplast)
   Genes: atpB_GeneID:36487140_CF1_subunit_beta or lcl_NC_037255.1_prot_XP_024370582.1_1250 or lcl_NC_037255.1_prot_XP_024370584.1_1251 or lcl_NC_037255.1_prot_XP_024370585.1_1252 or lcl_NC_037255.1_prot_XP_024370586.1_1253 or lcl_NC_037257.1_prot_XP_024375668.1_1674 or lcl_NC_037258.1_prot_XP_024378126.1_506 or lcl_NC_037261.1_prot_XP_024384352.1_458 or lcl_NC_037264.1_prot_XP_024390721.1_1476 or lcl_NC_037265.1_prot_XP_024392724.1_767 or lcl_NC_037267.1_prot_XP_024396203.1_910 or lcl_NC_037268.1_prot_XP_024398567.1_1364 or lcl_NC_037270.1_prot_XP_024402691.1_406 or lcl_NC_037271.1_prot_XP_024403758.1_821 or lcl_NC_037272.1_prot_XP_024357548.1_1108 or lcl_NC_037272.1_prot_XP_024357872.1_429 or lcl_NC_037272.1_prot_XP_024357873.1_430 or lcl_NC_037273.1_prot_XP_024359632.1_880 or lcl_NC_037274.1_prot_XP_024360093.1_808 or lcl_NC_037275.1_prot_XP_024362135.1_887 or lcl_NC_037275.1_prot_XP_024362242.1_470 or lcl_NC_037277.1_prot_XP_024365502.1_545 or lcl_NC_037277.1_prot_XP_024365503.1_546
   Note: Evidence and GPR from Uniprot or BRENDA

9. dUTP nucleotidohydrolase (R02100), EC 3.6.1.23
   H2O, water + H+, proton + dUTP => Diphosphate, Pyrophosphate + dUMP  (chloroplast)
   Genes: unknown gene
   Note: Evidence and GPR from Uniprot or BRENDA

10. UMP:diphosphate phospho-alpha-D-ribosyltransferase (R00966), EC 2.4.2.9
   Diphosphate, Pyrophosphate + Uridine 5-phosphate <=> Uracil + 5-Phosphoribosyl 1-pyrophosphate  (chloroplast)
   Genes: LOC112286473

11. orotidine-5'-phosphate:diphosphate phospho-alpha-D-ribosyl-transferase (R01870), EC 2.4.2.10
   Diphosphate, Pyrophosphate + Orotidine 5'-phosphate <=> 2 H+, proton + 5-Phosphoribosyl 1-pyrophosphate + Orotate  (chloroplast)
   Genes: Potri.003G198500 or Potri.001G026300
   Note: Evidence and GPR from Uniprot or BRENDA

12. 3-ureidopropanoate amidohydrolase (R00905), EC 3.5.1.6
   H2O, water + H+, proton + 3-Ureidopropionate => CO2, carbon dioxide + Ammonia + beta-Alanine  (chloroplast)
   Genes: unknown gene
   Note: Evidence and GPR from Uniprot or BRENDA

13. cytidine aminohydrolase (R01878), EC 3.5.4.5
   H2O, water + H+, proton + Cytidine => Ammonia + Uridine  (chloroplast)
   Genes: Potri.006G150600 or Potri.018G066400
   Note: Evidence and GPR from Uniprot or BRENDA

14. ATP:uridine 5'-phosphotransferase (R00964), EC 2.7.1.213, 2.7.1.48
   Adenosine 5-triphosphate + Uridine => Adenosine 5-diphosphate + H+, proton + Uridine 5-phosphate  (chloroplast)
   Genes: lcl_NC_037267.1_prot_XP_024396829.1_447 or lcl_NC_037267.1_prot_XP_024396830.1_448 or lcl_NC_037267.1_prot_XP_024396831.1_449 or lcl_NC_037267.1_prot_XP_024396832.1_450 or lcl_NC_037267.1_prot_XP_024396833.1_451
   Note: Imported from aragem model, gpr from Uniprot

15. UTP:formate 2'-oxidoreductase (R11635), EC 1.1.98.6
   Formate + Uridine triphosphate + H+, proton => H2O, water + CO2, carbon dioxide + dUTP  (chloroplast)
   Note: Evidence and GPR from Uniprot or BRENDA

16. 5,6-dihydrouracil amidohydrolase (R02269), EC 3.5.2.2
   H2O, water + 5,6-Dihydrouracil <=> 3-Ureidopropionate  (chloroplast)
   Genes: unknown gene
   Note: Evidence and GPR from Uniprot or BRENDA

17. deoxycytidine aminohydrolase (R02485), EC 3.5.4.5
   H2O, water + H+, proton + Deoxycytidine => Ammonia + Deoxyuridine  (chloroplast)
   Genes: Potri.006G150600 or Potri.018G066400
   Note: Evidence and GPR from Uniprot or BRENDA

18. uracil hydro-lyase (adding D-ribose 5-phosphate;pseudouridine-5'-phosphate-forming) (R01055), EC 4.2.1.70
   2 H+, proton + Uracil + D-Ribose 5-phosphate <=> H2O, water + Pseudouridine 5'-phosphate  (chloroplast)
   Genes: Potri.013G154200 or Potri.009G048600 or Potri.002G014366 or Potri.005G199300 or Potri.002G014432 or Potri.005G247000 or Potri.001G254001
   Note: Evidence and GPR from Uniprot or BRENDA

19. dCTP aminohydrolase (R02325), EC 3.5.4.13
   H2O, water + dCTP => Ammonia + 3 H+, proton + dUTP  (chloroplast)
   Note: Evidence and GPR from Uniprot or BRENDA

20. ATP:pseudouridine 5'-phosphotransferase (R03315), EC 2.7.1.83
   Adenosine 5-triphosphate + H+, proton + Pseudouridine => Adenosine 5-diphosphate + Pseudouridine 5'-phosphate  (chloroplast)
   Genes: Potri.004G151600 or Potri.004G152100
   Note: Evidence and GPR from Uniprot or BRENDA

21. dCMP aminohydrolase (R01663), EC 3.5.4.12
   H2O, water + H+, proton + dCMP => Ammonia + dUMP  (chloroplast)
   Genes: Potri.012G097800 or Potri.015G096400
   Note: Evidence and GPR from Uniprot or BRENDA

22. GTP:uridine 5'-phosphotransferase (R00968), EC 2.7.1.48
   Guanosine triphosphate + Uridine => Guanosine diphosphate + H+, proton + Uridine 5-phosphate  (chloroplast)
   Genes: lcl_NC_037267.1_prot_XP_024396829.1_447 or lcl_NC_037267.1_prot_XP_024396830.1_448 or lcl_NC_037267.1_prot_XP_024396831.1_449 or lcl_NC_037267.1_prot_XP_024396832.1_450 or lcl_NC_037267.1_prot_XP_024396833.1_451
   Note: Imported from aragem model, gpr from Uniprot

23. ATP:UDP phosphotransferase (R00156), EC 2.7.4.6
   Adenosine 5-triphosphate + Uridine diphosphate => Adenosine 5-diphosphate + Uridine triphosphate  (chloroplast)
   Genes: LOC112289340 or LOC112290442 or lcl_NC_037268.1_prot_XP_024398553.1_1052

24. ATP:cytidine 5'-phosphotransferase (R00513), EC 2.7.1.213, 2.7.1.48
   Adenosine 5-triphosphate + Cytidine => Adenosine 5-diphosphate + Cytidine 5-monophosphate + H+, proton  (chloroplast)
   Genes: lcl_NC_037267.1_prot_XP_024396829.1_447 or lcl_NC_037267.1_prot_XP_024396830.1_448 or lcl_NC_037267.1_prot_XP_024396831.1_449 or lcl_NC_037267.1_prot_XP_024396832.1_450 or lcl_NC_037267.1_prot_XP_024396833.1_451
   Note: Imported from aragem model, gpr from Uniprot

25. GTP:cytidine 5'-phosphotransferase (R00517), EC 2.7.1.48
   Guanosine triphosphate + Cytidine => Guanosine diphosphate + Cytidine 5-monophosphate + H+, proton  (chloroplast)
   Genes: lcl_NC_037267.1_prot_XP_024396829.1_447 or lcl_NC_037267.1_prot_XP_024396830.1_448 or lcl_NC_037267.1_prot_XP_024396831.1_449 or lcl_NC_037267.1_prot_XP_024396832.1_450 or lcl_NC_037267.1_prot_XP_024396833.1_451
   Note: Imported from aragem model, gpr from Uniprot

26. orotidine-5'-phosphate carboxy-lyase (UMP-forming) (R00965), EC 4.1.1.23
   Orotidine 5'-phosphate => CO2, carbon dioxide + 2 H+, proton + Uridine 5-phosphate  (chloroplast)
   Genes: Potri.003G198500 or Potri.001G026300
   Note: Evidence and GPR from Uniprot or BRENDA